Propanoate metabolism in Streptococcus suis ST3
Subsystem of Path2Models BMID000000140480, a genome-scale metabolic model of Streptococcus suis ST3. It holds 7 reactions and 12 genes.
The model assigns no subsystems; reactions are grouped by the KEGG pathway of their KEGG reaction, so a group may be only a fragment of its pathway. Arrows are two-way because the pipeline did not curate directions.

1. Acetyl-CoA:acetyl-CoA C-acetyltransferase, EC 2.3.1.16, 2.3.1.9
   CoA + acetoacetyl-CoA(4-) <=> 2 acetyl-CoA(4-)  (intracellular)
   Genes: SSUST3_1486

2. Acetyl-CoA:carbon-dioxide ligase (ADP-forming), EC 6.4.1.2
   H(+) + malonyl-CoA(5-) + ADP + phosphate <=> acetyl-CoA(4-) + ATP + bicarbonate  (intracellular)
   Genes: SSUST3_1632 or SSUST3_1633 or SSUST3_1634 or SSUST3_1636

3. ATP:propanoate phosphotransferase, EC 2.7.2.1, 2.7.2.15
   ATP + propionate <=> propanoyl phosphate + ADP  (intracellular)
   Genes: SSUST3_0143

4. propanoyl-CoA:phosphate propanoyltransferase, EC 2.3.1.8, 2.3.1.n10
   CoA + propanoyl phosphate <=> propionyl-CoA(4-) + phosphate  (intracellular)
   Genes: SSUST3_1087

5. propanoyl-CoA:formate C-propanoyltransferase, EC 2.3.1.54
   formate + propionyl-CoA(4-) <=> CoA + 2-oxobutanoate  (intracellular)
   Genes: SSUST3_0206 or SSUST3_0869

6. 2-Hydroxybutyrate:NAD+ oxidoreductase, EC 1.1.1.27
   H(+) + NADH(2-) + 2-oxobutanoate <=> 2-hydroxybutyrate + NAD(+)  (intracellular)
   Genes: SSUST3_1103

7. Propane-1,3-diol:NAD+ 1-oxidoreductase, EC 1.1.1.1, 1.1.1.202
   H(+) + NADH(2-) + propanal <=> propan-1-ol + NAD(+)  (intracellular)
   Genes: MetaCyc_GHXD_307_MONOMER or MetaCyc_GHXD_308_MONOMER